Inositol phosphate metabolism in Yersinia enterocolitica subsp. enterocolitica 8081
Subsystem of KBase model GCF_000009345.1, a genome-scale metabolic model of Yersinia enterocolitica subsp. enterocolitica 8081. It holds 5 reactions and 5 genes.
The model file names no subsystems; reactions are grouped by the subsystem or pathway that their identifiers have in BiGG, VMH, KEGG or MetaCyc, so a group may be only a fragment of its pathway.

- H2O + Inositol 1-phosphate => Phosphate + L-Inositol in the cytosol. 1D-myo-Inositol 1-phosphate phosphohydrolase (EC 3.1.3.25), encoded by YE2054 and YE1054.
- H2O + Inositol 4-phosphate => Phosphate + L-Inositol in the cytosol. 1D-myo-Inositol 4-phosphate phosphohydrolase (EC 3.1.3.25), encoded by YE2054 and YE1054.
- 2-Inosose => H2O + DKDI in the cytosol. 2,4,6/3,5-Pentahydroxycyclohexanone hydro-lyase (EC 4.2.1.44), encoded by YE4025.
- H2O + DKDI => H+ + 5-Deoxy glucuronic acid in the cytosol. 3D-(3,5/4)-Trihydroxycyclohexane-1,2-dione acylhydrolase (decyclizing) (EC 3.7.1.-, 3.7.1.22), encoded by YE4027.
- 5-Deoxy glucuronic acid <=> DKH in the cytosol. 5-Deoxy-glucuranate isomerase (EC 5.3.1.-), encoded by YE4030.

Genes: YE2054, YE1054, YE4030, YE4025, YE4027